One subsystem of Gallimonas_sp944367465_corn_gapFilled_adapted (ParkinsonLab/Chicken_microbiome), a genome-scale metabolic model of an organism or community that the file does not name: 3 reactions and 1 gene.

1. L-Glutamate:ammonia ligase (ADP-forming), EC 6.3.1.2
   ATP + L-Glutamate + NH3 -> H+ + ADP + Phosphate + L-Glutamine  (cytosol)
   Genes: k141_1058_5180_3114
   KEGG R00253; MetaNetX MNXR100024

2. glutamine synthetase, putative, EC 6.3.1.2
   ATP + NH3 + Undecaprenyl-diphospho-N-acetylmuramoyl-(N-acetylglucosamine)-L-alanyl-D-glutamyl-L-lysyl-D-alanyl-D-alanine -> H+ + ADP + Phosphate + Undecaprenyl-diphospho-N-acetylmuramoyl-(N-acetylglucosamine)-L-alanyl-D-glutaminyl-L-lysyl-D-alanyl-D-alanine  (cytosol)
   Genes: k141_1058_5180_3114

3. glutamine synthetase, putative, EC 6.3.1.2
   ATP + NH3 + Undecaprenyl-diphospho-N-acetylmuramoyl--N-acetylglucosamine-L-ala-D-glu-meso-2-6-diaminopimeloyl-D-ala-D-ala -> H+ + ADP + Phosphate + Undecaprenyl-diphospho-N-acetylmuramoyl-(N-acetylglucosamine)-L-alanyl-D-glutaminyl-meso-2,6-diaminopimeloyl-D-alanyl-D-alanine  (cytosol)
   Genes: k141_1058_5180_3114

Subsystem: L-aspartate degradation II (aerobic)